Valine, leucine and isoleucine degradation in Desulfovibrio hydrothermalis AM13 = DSM 14728
Subsystem of Path2Models BMID000000142678, a genome-scale metabolic model of Desulfovibrio hydrothermalis AM13 = DSM 14728. It holds 10 reactions and 11 genes.
The model assigns no subsystems; reactions are grouped by the KEGG pathway of their KEGG reaction, so a group may be only a fragment of its pathway. Arrows are two-way because the pipeline did not curate directions.

1. L-Isoleucine:oxygen oxidoreductase (deaminating), EC 1.4.3.2
   H2O + L-isoleucine zwitterion + dioxygen <=> NH4(+) + hydrogen peroxide + (S)-3-methyl-2-oxovalerate  (intracellular)
   Genes: DESAM_21933 or DESAM_22576

2. L-Isoleucine:2-oxoglutarate aminotransferase, EC 2.6.1.42, 2.6.1.67
   2-oxoglutarate + L-isoleucine zwitterion <=> (S)-3-methyl-2-oxovalerate + L-glutamate  (intracellular)
   Genes: DESAM_21933 or DESAM_22576

3. R07603, EC 1.2.4.4
   2 H(+) + (S)-3-methyl-2-oxovalerate + Thiamine diphosphate <=> CO(2) + 2-Methyl-1-hydroxybutyl-TPP  (intracellular)
   Genes: DESAM_21578

4. R07604, EC 1.2.4.4
   H(+) + [Dihydrolipoyllysine-residue (2-methylpropanoyl)transferase] S-(2-methylbutanoyl)dihydrolipoyllysine + Thiamine diphosphate <=> 2-Methyl-1-hydroxybutyl-TPP + Enzyme N6-(lipoyl)lysine  (intracellular)
   Genes: DESAM_21578

5. enzyme N6-(dihydrolipoyl)lysine:NAD+ oxidoreductase, EC 1.8.1.4
   H(+) + NADH(2-) + Enzyme N6-(lipoyl)lysine <=> dihydrolipoylprotein + NAD(+)  (intracellular)
   Genes: DESAM_21578 or DESAM_10088 or DESAM_10089 or DESAM_10090 or DESAM_10091 or DESAM_20735 or DESAM_20736 or DESAM_20737 or DESAM_20738

6. (S)-2-methylbutanoyl-CoA:enzyme N6-(dihydrolipoyl)lysine S-(2-methylbutanoyl)transferase, EC 2.3.1.168
   dihydrolipoylprotein + 2-methylbutanoyl-CoA <=> CoA + [Dihydrolipoyllysine-residue (2-methylpropanoyl)transferase] S-(2-methylbutanoyl)dihydrolipoyllysine  (intracellular)
   Genes: DESAM_21578

7. L-leucine:NAD+ oxidoreductase (deaminating), EC 1.4.1.9
   H(+) + NADH(2-) + NH4(+) + 4-methyl-2-oxopentanoate <=> L-leucine zwitterion + H2O + NAD(+)  (intracellular)
   Genes: DESAM_21933 or DESAM_22576

8. L-Leucine:2-oxoglutarate aminotransferase, EC 2.6.1.42, 2.6.1.6, 2.6.1.67
   4-methyl-2-oxopentanoate + L-glutamate <=> L-leucine zwitterion + 2-oxoglutarate  (intracellular)
   Genes: DESAM_21933 or DESAM_22576

9. L-Valine:2-oxoglutarate aminotransferase, EC 2.6.1.42, 2.6.1.6
   3-methyl-2-oxobutanoate + L-glutamate <=> L-valine zwitterion + 2-oxoglutarate  (intracellular)
   Genes: DESAM_21933 or DESAM_22576

10. L-Valine:NAD+ oxidoreductase(deaminating), EC 1.4.1.23, 1.4.1.9
   H(+) + NADH(2-) + NH4(+) + 3-methyl-2-oxobutanoate <=> L-valine zwitterion + H2O + NAD(+)  (intracellular)
   Genes: DESAM_21933 or DESAM_22576